Cardiolipin Biosynthesis CL(8:0/18:0/18:2(9Z,11Z)/21:0) (SMP0319794)

Organism: Mus musculus
Category: Metabolite Pathway / Metabolic

Summary:
Cardiolipin (CL) is an important component of the inner mitochondrial membrane where it constitutes about 20% of the total lipid composition. It is essential for the optimal function of numerous enzymes that are involved in mitochondrial energy metabolism (Wikipedia). Cardiolipin biosynthesis occurs mainly in the mitochondria, but there also exists an alternative synthesis route for CDP-diacylglycerol that takes place in the endoplasmic reticulum. This second route may supplement this pathway. All membrane-localized enzymes are coloured dark green in the image. First, dihydroxyacetone phosphate (or glycerone phosphate) from glycolysis is used by the cytosolic enzyme glycerol-3-phosphate dehydrogenase [NAD(+)] to synthesize sn-glycerol 3-phosphate. Second, the mitochondrial outer membrane enzyme glycerol-3-phosphate acyltransferase esterifies an acyl-group to the sn-1 position of sn-glycerol 3-phosphate to form 1-acyl-sn-glycerol 3-phosphate (lysophosphatidic acid or LPA). Third, the enzyme 1-acyl-sn-glycerol-3-phosphate acyltransferase converts LPA into phosphatidic acid (PA or 1,2-diacyl-sn-glycerol 3-phosphate) by esterifying an acyl-group to the sn-2 position of the glycerol backbone. PA is then transferred to the inner mitochondrial membrane to continue cardiolipin synthesis. Fourth, magnesium-dependent phosphatidate cytidylyltransferase catalyzes the conversion of PA into CDP-diacylglycerol. Fifth, CDP-diacylglycerol--glycerol-3-phosphate 3-phosphatidyltransferase synthesizes phosphatidylglycerophosphate (PGP). Sixth, phosphatidylglycerophosphatase and protein-tyrosine phosphatase dephosphorylates PGP to form phosphatidylglycerol (PG). Last, cardiolipin synthase catalyzes the synthesis of cardiolipin by transferring a phosphatidyl group from a second CDP-diacylglycerol to PG. It requires a divalent metal cation cofactor.

Reactions among these elements:
1. Dihydroxyacetone phosphate + NADH => Glycerol 3-phosphate + NAD; catalysed by Glycerol-3-phosphate dehydrogenase [NAD(+)], cytoplasmic (Gpd1)
2. Octanoyl-CoA + Glycerol 3-phosphate => Coenzyme A + LysoPA(8:0/0:0); catalysed by Glycerol-3-phosphate acyltransferase (Gpam)
3. LysoPA(8:0/0:0) + Stearoyl-CoA => Coenzyme A + PA(8:0/18:0); catalysed by 1-Acyl-sn-glycerol-3-phosphate acyltransferase epsilon

Proteins:
Glycerol-3-phosphate dehydrogenase [NAD(+)], cytoplasmic (Gpd1, P13707); Glycerol-3-phosphate dehydrogenase [NAD(+)], cytoplasmic (Gpd1, Q5DTS5); 1-Acyl-sn-glycerol-3-phosphate acyltransferase epsilon (Agpat5, Q9D1E8); 1-acyl-sn-glycerol-3-phosphate acyltransferase epsilon (Agpat5, Q8CGN6); Phosphatidate cytidylyltransferase 2 (Cds2, Q99L43); Phosphatidate cytidylyltransferase 2 (Cds2, Q6NSU1); CDP-diacylglycerol--glycerol-3-phosphate 3-phosphatidyltransferase, mitochondrial (Pgs1, Q8BHF7); CDP-diacylglycerol--glycerol-3-phosphate 3-phosphatidyltransferase, mitochondrial (Pgs1, Q8R4R7); Phosphatidylglycerophosphatase and protein-tyrosine phosphatase 1 (Ptpmt1, Q66GT5); Phosphatidylglycerophosphatase and protein-tyrosine phosphatase 1 (Ptpmt1, Q9D622); Glycerol-3-phosphate acyltransferase; Cardiolipin synthase

Genes in the diagram:
Gpam, Crls1

Metabolites:
Coenzyme A; Cytidine monophosphate; Cytidine triphosphate; Dihydroxyacetone phosphate; Glycerol 3-phosphate; Hydrogen Ion; LysoPA(8:0/0:0); NAD; NADH; Octanoyl-CoA; PA(8:0/18:0); PG(16:0/16:0); Phosphate; Pyrophosphate; Stearoyl-CoA; Water

References:
PMID 3027100, PMID 3755721, PMID 3015943, PMID 1721057, PMID 16682971, PMID 16141072